The Consensus Genome-Scale Metabolic Model of Kluyveromyces marxianus (LabFisUFV/KmarxianusEthanol): Drug metabolism - cytochrome P450
Organism: Kluyveromyces marxianus
6 reactions and 9 genes.

1. 4-glutathionyl cyclophosphamide hydrolase, EC 2.5.1.18
   aldophosphamide + glutathione => 4-glutathionyl cyclophosphamide + H+ + H2O  (cytoplasm)
   Genes: URE2

2. tamoxifen,NADPH:oxygen oxidoreductase (N-oxide-forming), EC 1.14.13.8
   H+ + NADPH + oxygen + tamoxifen => H2O + NADP(+) + tamoxifen N-oxide  (cytoplasm)
   Genes: FMO1 or YUC8 or fmo1 or fmo1

3. carboxyphosphamide:NADP+ oxidoreductase, EC 1.2.1.5
   aldophosphamide + H2O + NADP(+) <=> carboxyphosphamide + H+ + NADPH  (cytoplasm)
   Genes: ALD2 or ALD4 or ALD5 or ALD6 or aldA

4. carboxyphosphamide:NAD+ oxidoreductase, EC 1.2.1.5
   aldophosphamide + H2O + NAD <=> carboxyphosphamide + H+ + NADH  (cytoplasm)
   Genes: ALD2 or ALD4 or ALD5 or ALD6 or aldA

5. carboxyphosphamide:NAD+ oxidoreductase, EC 1.2.1.5
   aldophosphamide + H2O + NAD <=> carboxyphosphamide + H+ + NADH  (mitochondrion)
   Genes: ALD2 or ALD4 or ALD5 or ALD6 or aldA

6. carboxyphosphamide:NADP+ oxidoreductase, EC 1.2.1.5
   aldophosphamide + H2O + NADP(+) <=> carboxyphosphamide + H+ + NADPH  (mitochondrion)
   Genes: ALD2 or ALD4 or ALD5 or ALD6 or aldA

Genes: URE2, FMO1, YUC8, fmo1, ALD2, ALD4, ALD5, ALD6, aldA